One subsystem of Saccharomyces cerevisiae_ActSeekN-O-2881.031673918169 (SandraCastilloPriego/CarveFungi), a genome-scale metabolic model of Saccharomyces cerevisiae: 57 reactions and 50 genes.
The model file names no subsystems; reactions are grouped by the subsystem or pathway that their identifiers have in BiGG, VMH, KEGG or MetaCyc, so a group may be only a fragment of its pathway.

reaction | equation | compartment | EC | gene rule | PMID
Deoxyadenosine:orthophosphate ribosyltransferase (2.4.2.1) | 2'-deoxyadenosine + phosphate => 2-deoxy-alpha-D-ribose 1-phosphate(2-) + adenine | cytosol | 2.4.2.1 | NP_013310.1 | -
AMP:diphosphate phospho-D-ribosyltransferase (2.4.2.7|2.4.2.8) | adenine + 5-O-phosphonato-alpha-D-ribofuranosyl diphosphate(5-) => AMP(2-) + diphosphate(3-) | cytosol | 2.4.2.7, 2.4.2.8 | NP_012667.1 or NP_010687.3 or NP_013690.1 | -
ATP:AMP phosphotransferase (2.7.4.3) | AMP(2-) + ATP(4-) => 2 ADP(3-) | cytosol | 2.7.4.3 | NP_010115.1 or NP_010512.1 | -
2'-Deoxyadenosine 5'-diphosphate:oxidized-thioredoxin 2'-oxidoreductase (1.17.4.1) | ADP(3-) + 2 H+ + reduced thioredoxin => dADP(3-) + H2O + oxidized thioredoxin | cytosol | 1.17.4.1 | NP_012508.1 or NP_012198.3 or NP_010993.1 or NP_011696.3 | -
dATP:pyruvate 2-O-phosphotransferase (2.7.1.40) | dADP(3-) + H+ + phosphonatoenolpyruvate => dATP(4-) + pyruvate | cytosol | 2.7.1.40 | NP_009362.1 or NP_014992.3 | -
ATP:dADP phosphotransferase (2.7.4.6) | ATP(4-) + dADP(3-) => ADP(3-) + dATP(4-) | cytosol | 2.7.4.6 | NP_012856.1 | -
ATP:ADP phosphotransferase (2.7.4.6) | ADP(3-) [cytosol] + ATP(4-) [mitochondrion] + H+ [mitochondrion] => ADP(3-) [mitochondrion] + ATP(4-) [cytosol] + H+ [mitochondrion] | several | 2.7.4.6 | NP_012856.1 | -
ATP:adenylylsulfate 3'-phosphotransferase (2.7.1.25) | 5'-adenylyl sulfate(2-) + ATP(4-) => ADP(3-) + H+ + 3'-phosphonato-5'-adenylyl sulfate(4-) | cytosol | 2.7.1.25 | NP_013010.3 or NP_012925.3 or NP_014719.1 | -
ADP phosphohydrolase (3.6.1.5) | ADP(3-) + H2O => AMP(2-) + H+ + phosphate | cytosol | 3.6.1.5 | - | -
AMP aminohydrolase (3.5.4.6|3.5.4.17) | AMP(2-) + H+ + H2O => ammonium + IMP(2-) | cytosol | 3.5.4.6, 3.5.4.17 | NP_013677.1 | -
IMP:NAD+ oxidoreductase (1.1.1.205) | H2O + IMP(2-) + NAD(1-) => H+ + NADH(2-) + 5'-xanthylate(2-) | cytosol | 1.1.1.205 | NP_013656.1 or NP_013536.3 or NP_011476.1 or NP_012088.3 | -
xanthosine 5'-phosphate phosphohydrolase (3.1.3.5) | H2O + 5'-xanthylate(2-) => phosphate + xanthosine | cytosol | 3.1.3.5 | NP_009652.2 | -
Xanthosine-5'-phosphate:ammonia ligase (AMP-forming) (6.3.5.2) | ATP(4-) + ammonium + 5'-xanthylate(2-) => AMP(2-) + GMP(2-) + 2 H+ + diphosphate(3-) | cytosol | 6.3.5.2 | NP_013944.1 | -
N6-(1.2-dicarboxyethyl)AMP AMP-lyase (fumarate-forming) (4.3.2.2) | N(6)-(1,2-dicarboxylatoethyl)-AMP(4-) <=> AMP(2-) + fumarate(2-) | cytosol | 4.3.2.2 | NP_013463.1 | -
1-(5'-Phosphoribosyl)-5-amino-4-(N-succinocarboxamide)-imidazole AMP-lyase (4.3.2.2) | (S)-2-[5-Amino-1-(5-phospho-D-ribosyl)imidazole-4-carboxamido]succinate <=> 5-amino-1-(5-phospho-D-ribosyl)imidazole-4-carboxamide(2-) + fumarate(2-) | cytosol | 4.3.2.2 | NP_013463.1 | -
10-Formyltetrahydrofolate:5'-phosphoribosyl-5-amino-4-imidazolecarboxamide formyltransferase (2.1.2.3) | 10-formyltetrahydrofolate(2-) + 5-amino-1-(5-phospho-D-ribosyl)imidazole-4-carboxamide(2-) <=> 5-formamido-1-(5-phospho-D-ribosyl)imidazole-4-carboxamide(2-) + (6S)-5,6,7,8-tetrahydrofolate | cytosol | 2.1.2.3 | NP_013839.1 or NP_013128.1 | -
IMP 1,2-hydrolase (decyclizing) (2.1.2.3|3.5.4.10) | 5-formamido-1-(5-phospho-D-ribosyl)imidazole-4-carboxamide(2-) <=> H2O + IMP(2-) | cytosol | 3.5.4.10 | - | -
inosine 5'-monophosphate phosphohydrolase (3.1.3.5) | H2O + IMP(2-) => inosine + phosphate | cytosol | 3.1.3.5, 3.1.3.99 | NP_014798.3 or NP_009652.2 | -
IMP:L-aspartate ligase (GDP-forming) (6.3.4.4) | L-aspartate + GTP(4-) + IMP(2-) => N(6)-(1,2-dicarboxylatoethyl)-AMP(4-) + GDP(3-) + 2 H+ + phosphate | cytosol | 6.3.4.4 | NP_014179.1 | -
2'-Deoxyguanosine 5'-diphosphate:oxidized-thioredoxin 2'-oxidoreductase (1.17.4.1) | GDP(3-) + 2 H+ + reduced thioredoxin => dGDP(3-) + H2O + oxidized thioredoxin | cytosol | 1.17.4.1 | NP_012508.1 or NP_012198.3 or NP_010993.1 or NP_011696.3 | -
dGTP:pyruvate 2-O-phosphotransferase (2.7.1.40) | dGDP(3-) + H+ + phosphonatoenolpyruvate => dGTP(4-) + pyruvate | cytosol | 2.7.1.40 | NP_009362.1 or NP_014992.3 | -
2'-Deoxyguanosine 5'-triphosphate diphosphohydrolase (3.6.1.9|3.6.1.19) | dGTP(4-) + H2O => dGMP(2-) + H+ + diphosphate(3-) | cytosol | 3.6.1.9, 3.6.1.19 | NP_009955.2 or NP_012603.1 or NP_010900.1 or NP_013069.1 or NP_014754.3 or NP_012473.1 | -
ATP:dGMP phosphotransferase (2.7.4.8|2.7.4.12) | ATP(4-) + dGMP(2-) => ADP(3-) + dGDP(3-) | cytosol | 2.7.4.8, 2.7.4.12 | NP_010742.1 | -
ATP:dGDP phosphotransferase (2.7.4.6) | ATP(4-) + dGDP(3-) => ADP(3-) + dGTP(4-) | cytosol | 2.7.4.6 | NP_012856.1 | -
GDP phosphohydrolase (3.6.1.5|3.6.1.6|3.6.1.42) | dGDP(3-) + H2O => dGMP(2-) + H+ + phosphate | cytosol | 3.6.1.5, 3.6.1.6, 3.6.1.42 | NP_010872.1 | -
ATP:sulfate adenylyltransferase (2.7.7.4) | ATP(4-) + H+ + sulfate <=> 5'-adenylyl sulfate(2-) + diphosphate(3-) | cytosol | 2.7.7.4 | NP_012543.3 or NP_010457.3 | -
APS:ATP adenylyltransferase (2.7.7.53) | 5'-adenylyl sulfate(2-) + ATP(4-) => P(1),P(4)-bis(5'-adenosyl) tetraphosphate(4-) + sulfate | cytosol | 2.7.7.53 | NP_010819.1 | -
ADP:ATP adenylyltransferase (2.7.7.53) | P(1),P(4)-bis(5'-adenosyl) tetraphosphate(4-) + phosphate => ADP(3-) + ATP(4-) + H+ | cytosol | 2.7.7.53 | NP_010819.1 | -
ATP:dAMP phosphotransferase (2.7.4.3|2.7.4.11) | ATP(4-) + dAMP(2-) => ADP(3-) + dADP(3-) | cytosol | 2.7.4.3, 2.7.4.11 | NP_010115.1 or NP_010512.1 | -
ATP:GDP phosphotransferase (2.7.4.6) | ATP(4-) + GDP(3-) => ADP(3-) + GTP(4-) | cytosol | 2.7.4.6 | NP_012856.1 | -
ATP:IDP phosphotransferase (2.7.4.6) | ATP(4-) + IDP(3-) => ADP(3-) + ITP(4-) | cytosol | 2.7.4.6 | NP_012856.1 | -
ITP phosphohydrolase (3.6.1.5) | H2O + ITP(4-) => H+ + IDP(3-) + phosphate | cytosol | 3.6.1.5 | - | -
IDP phosphohydrolase (3.6.1.5|3.6.1.6|3.6.1.64) | H2O + IDP(3-) => H+ + IMP(2-) + phosphate | cytosol | 3.6.1.5, 3.6.1.6, 3.6.1.64 | - | -
ATP:GMP phosphotransferase (2.7.4.8) | ATP(4-) + GMP(2-) => ADP(3-) + GDP(3-) | cytosol | 2.7.4.8 | NP_010742.1 | -
GTP:pyruvate 2-O-phosphotransferase (2.7.1.40) | GDP(3-) + H+ + phosphonatoenolpyruvate => GTP(4-) + pyruvate | cytosol | 2.7.1.40 | NP_009362.1 or NP_014992.3 | -
1-(5-phospho-D-ribosyl)-5-amino-4-imidazolecarboxylate carboxy-lyase (4.1.1.21) | 5-amino-1-(5-phosphonato-D-ribosyl)imidazol-3-ium + ATP(4-) + CO2 + H2O => 5-amino-1-(5-phosphonato-D-ribosyl)imidazolium-4-carboxylate(2-) + ADP(3-) + 2 H+ + phosphate | cytosol | 4.1.1.21 | NP_014771.3 | -
phosphoribosylaminoimidazole carboxylase (4.1.1.21) | 5-amino-1-(5-phosphonato-D-ribosyl)imidazol-3-ium + CO2 <=> 5-amino-1-(5-phosphonato-D-ribosyl)imidazolium-4-carboxylate(2-) + H+ | cytosol | 4.1.1.21 | NP_014771.3 | -
1-(5-Phosphoribosyl)-5-amino-4-carboxyimidazole:L-aspartate ligase (ADP-forming) (6.3.2.6) | 5-amino-1-(5-phosphonato-D-ribosyl)imidazolium-4-carboxylate(2-) + L-aspartate + ATP(4-) => (S)-2-[5-Amino-1-(5-phospho-D-ribosyl)imidazole-4-carboxamido]succinate + ADP(3-) + 2 H+ + phosphate | cytosol | 6.3.2.6 | NP_009409.1 | -
phosphoribosylformylglycinamidine cyclo-ligase (6.3.3.1) | ATP(4-) + 2-formamido-N(1)-(5-phospho-D-ribosyl)acetamidine => ADP(3-) + 5-amino-1-(5-phosphonato-D-ribosyl)imidazol-3-ium + 2 H+ + phosphate | cytosol | 6.3.3.1 | NP_011280.1 | -
5-Phospho-D-ribosylamine:glycine ligase (ADP-forming) (6.3.4.13) | ATP(4-) + glycine zwitterion + 5-phospho-beta-D-ribosylaminium(1-) => ADP(3-) + N(1)-(5-phospho-D-ribosyl)glycinamide(1-) + H+ + phosphate | cytosol | 6.3.4.13 | NP_011280.1 | -
10-formyltetrahydrofolate:5'-phosphoribosylglycinamide formyltransferase (2.1.2.2) | 10-formyltetrahydrofolate(2-) + N(1)-(5-phospho-D-ribosyl)glycinamide(1-) => N(2)-formyl-N(1)-(5-phospho-D-ribosyl)glycinamide(2-) + H+ + (6S)-5,6,7,8-tetrahydrofolate | cytosol | 2.1.2.2 | NP_010696.3 | -
5'-Phosphoribosylformylglycinamide:L-glutamine amido-ligase (ADP-forming) (6.3.5.3) | ATP(4-) + N(2)-formyl-N(1)-(5-phospho-D-ribosyl)glycinamide(2-) + L-glutamine zwitterion + H2O => ADP(3-) + 2-formamido-N(1)-(5-phospho-D-ribosyl)acetamidine + L-glutamate + phosphate | cytosol | 6.3.5.3 | NP_011575.1 | -
Xanthosine-5'-phosphate:L-glutamine amido-ligase (AMP-forming) (6.3.5.2) | ATP(4-) + L-glutamine zwitterion + H2O + 5'-xanthylate(2-) => AMP(2-) + L-glutamate + GMP(2-) + 2 H+ + diphosphate(3-) | cytosol | 6.3.5.2 | NP_013944.1 | -
P1.P4-bis(5'-adenosyl)-tetraphosphate nucleotidebisphosphohydrolase (3.6.1.41) | P(1),P(4)-bis(5'-adenosyl) tetraphosphate(4-) + H2O => 2 ADP(3-) + 2 H+ | cytosol | 3.6.1.41, 3.6.1.29 | - | -
Adenine aminohydrolase (3.5.4.2) | adenine + H2O + H+ => hypoxanthine + ammonium | cytosol | 3.5.4.2 | NP_014258.1 | -
IMP:diphosphate phospho-D-ribosyltransferase (2.4.2.8) | hypoxanthine + 5-O-phosphonato-alpha-D-ribofuranosyl diphosphate(5-) => IMP(2-) + diphosphate(3-) | cytosol | 2.4.2.8 | NP_012667.1 or NP_010687.3 | -
guanosine:phosphate D-ribosyltransferase (2.4.2.1|2.4.2.15) | guanosine + phosphate => guanine + alpha-D-ribose 1-phosphate(2-) | cytosol | 2.4.2.1, 2.4.2.15 | NP_013310.1 | -
GMP:diphosphate 5-phospho-D-ribosyltransferase (2.4.2.7|2.4.2.8|2.4.2.22) | guanine + 5-O-phosphonato-alpha-D-ribofuranosyl diphosphate(5-) => GMP(2-) + diphosphate(3-) | cytosol | 2.4.2.7, 2.4.2.8, 2.4.2.22 | NP_012667.1 or NP_010687.3 or NP_013690.1 | -
Guanine aminohydrolase (3.5.4.3) | guanine + H2O + H+ => ammonium + 9H-xanthine | cytosol | 3.5.4.3 | NP_010043.1 | -
Deoxyguanosine:orthophosphate ribosyltransferase (2.4.2.1|2.4.2.4) | 2'-deoxyguanosine + phosphate => 2-deoxy-alpha-D-ribose 1-phosphate(2-) + guanine | cytosol | 2.4.2.1, 2.4.2.4 | NP_013310.1 | -
Deoxyinosine:orthophosphate ribosyltransferase (2.4.2.1|2.4.2.4) | 2'-deoxyinosine + phosphate => 2-deoxy-alpha-D-ribose 1-phosphate(2-) + hypoxanthine | cytosol | 2.4.2.1, 2.4.2.4 | NP_013310.1 | -
5-phosphoribosylamine:diphosphate phospho-D-ribosyltransferase (glutamate-amidating) (2.4.2.14) | L-glutamine zwitterion + H2O + 5-O-phosphonato-alpha-D-ribofuranosyl diphosphate(5-) => L-glutamate + diphosphate(3-) + 5-phospho-beta-D-ribosylaminium(1-) | cytosol | 2.4.2.14 | NP_014029.1 | -
ATP:AMP phosphotransferase (2.7.4.3) | AMP(2-) + ATP(4-) => 2 ADP(3-) | mitochondrion | 2.7.4.3 | - | -
ATP:GDP phosphotransferase (2.7.4.6) | ATP(4-) + GDP(3-) => ADP(3-) + GTP(4-) | mitochondrion | 2.7.4.6 | - | -
(S)-allantoin amidohydrolase (3.5.2.5) | allantoin + H2O => allantoate + H+ | cytosol | 3.5.2.5 | NP_012293.3 | -
Allantoate amidinohydrolase (3.5.3.4) | allantoate + H2O => (-)-ureidoglycolate + Urea | cytosol | 3.5.3.4 | NP_012295.1 | -
(S)-ureidoglycolate urea-lyase (glyoxylate-forming) (4.3.2.3) | (-)-ureidoglycolate => glyoxylate + Urea | cytosol | 4.3.2.3 | NP_012298.1 | -

Genes: NP_013656.1, NP_013536.3, NP_011476.1, NP_012088.3, NP_012508.1, NP_012198.3, NP_010993.1, NP_011696.3, NP_010696.3, NP_013839.1, NP_013128.1, NP_013310.1, NP_014029.1, NP_012667.1, NP_010687.3, NP_013690.1, NP_013010.3, NP_012925.3, NP_014719.1, NP_009362.1, NP_014992.3, NP_010115.1, NP_010512.1, NP_012856.1, NP_010742.1, NP_012543.3, NP_010457.3, NP_010819.1, NP_009652.2, NP_014798.3, NP_012293.3, NP_012295.1, NP_014258.1, NP_010043.1, NP_013677.1, NP_009955.2, NP_012603.1, NP_010900.1, NP_013069.1, NP_014754.3, NP_012473.1, NP_010872.1, NP_014771.3, NP_013463.1, NP_012298.1, NP_009409.1, NP_011280.1, NP_014179.1, NP_013944.1, NP_011575.1

Subsystem: Purine metabolism